# Fatty acid metabolism - Micromonospora chalcea
KEGG pathway mchl01212
Organism: Micromonospora chalcea (Prokaryotes > Bacteria > Actinomycetota > Micromonospora)
Projected from a reference pathway through KEGG orthologs, so not all of it need apply to this organism.
Class: Pathway map

beta-Oxidation (module M00087, partly present):
Step 1: Palmitoyl-CoA => trans-Hexadec-2-enoyl-CoA. Palmitoyl-CoA + FAD <=> trans-Hexadec-2-enoyl-CoA + FADH2 (R01279, EC 1.3.3.6, 1.3.8.7, 1.3.8.8). Catalysed by acyl-CoA oxidase: PVK74_09390; acyl-CoA dehydrogenase: PVK74_02175, PVK74_03280, PVK74_08620, PVK74_19685, PVK74_29550; long-chain-acyl-CoA dehydrogenase: PVK74_28875.
Step 2: trans-Hexadec-2-enoyl-CoA <=> (S)-3-Hydroxyhexadecanoyl-CoA. (S)-3-Hydroxyhexadecanoyl-CoA <=> trans-Hexadec-2-enoyl-CoA + H2O (R04738, EC 4.2.1.17). Catalysed by enoyl-CoA hydratase: PVK74_27470.
Step 3: (S)-3-Hydroxyhexadecanoyl-CoA <=> 3-Oxopalmitoyl-CoA. Reaction R04737. No gene is listed for this step.
Step 4: 3-Oxopalmitoyl-CoA <=> Tetradecanoyl-CoA + Acetyl-CoA. Tetradecanoyl-CoA + Acetyl-CoA <=> CoA + 3-Oxopalmitoyl-CoA (R03991, EC 2.3.1.16). Catalysed by acetyl-CoA acyltransferase: PVK74_03195, PVK74_20375, PVK74_29330.
Step 5: Tetradecanoyl-CoA => trans-Tetradec-2-enoyl-CoA. Tetradecanoyl-CoA + FAD <=> trans-Tetradec-2-enoyl-CoA + FADH2 (R03990, EC 1.3.3.6, 1.3.8.7, 1.3.8.8). Catalysed by acyl-CoA oxidase: PVK74_09390; acyl-CoA dehydrogenase: PVK74_02175, PVK74_03280, PVK74_08620, PVK74_19685, PVK74_29550; long-chain-acyl-CoA dehydrogenase: PVK74_28875.
Step 6: trans-Tetradec-2-enoyl-CoA <=> (S)-3-Hydroxytetradecanoyl-CoA. (S)-3-Hydroxytetradecanoyl-CoA <=> trans-Tetradec-2-enoyl-CoA + H2O (R04740, EC 4.2.1.17). Catalysed by enoyl-CoA hydratase: PVK74_27470.
Step 7: (S)-3-Hydroxytetradecanoyl-CoA <=> 3-Oxotetradecanoyl-CoA. Reaction R04739. No gene is listed for this step.
Step 8: 3-Oxotetradecanoyl-CoA <=> Lauroyl-CoA + Acetyl-CoA. Lauroyl-CoA + Acetyl-CoA <=> CoA + 3-Oxotetradecanoyl-CoA (R03858, EC 2.3.1.16). Catalysed by acetyl-CoA acyltransferase: PVK74_03195, PVK74_20375, PVK74_29330.
Step 9: Lauroyl-CoA => 2-trans-Dodecenoyl-CoA. Lauroyl-CoA + FAD <=> 2-trans-Dodecenoyl-CoA + FADH2 (R03857, EC 1.3.3.6, 1.3.8.7, 1.3.8.8). Catalysed by acyl-CoA oxidase: PVK74_09390; acyl-CoA dehydrogenase: PVK74_02175, PVK74_03280, PVK74_08620, PVK74_19685, PVK74_29550; long-chain-acyl-CoA dehydrogenase: PVK74_28875.
Step 10: 2-trans-Dodecenoyl-CoA <=> (S)-3-Hydroxydodecanoyl-CoA. (S)-3-Hydroxydodecanoyl-CoA <=> 2-trans-Dodecenoyl-CoA + H2O (R04170, EC 4.2.1.17). Catalysed by enoyl-CoA hydratase: PVK74_27470.
Step 11: (S)-3-Hydroxydodecanoyl-CoA <=> 3-Oxododecanoyl-CoA. Reaction R04741. No gene is listed for this step.
Step 12: 3-Oxododecanoyl-CoA <=> Decanoyl-CoA + Acetyl-CoA. Decanoyl-CoA + Acetyl-CoA <=> CoA + 3-Oxododecanoyl-CoA (R04742, EC 2.3.1.16). Catalysed by acetyl-CoA acyltransferase: PVK74_03195, PVK74_20375, PVK74_29330.
Step 13: Decanoyl-CoA => trans-Dec-2-enoyl-CoA. Decanoyl-CoA + FAD <=> trans-Dec-2-enoyl-CoA + FADH2 (R04754, EC 1.3.3.6, 1.3.8.7, 1.3.8.8). Catalysed by acyl-CoA oxidase: PVK74_09390; acyl-CoA dehydrogenase: PVK74_02175, PVK74_03280, PVK74_08620, PVK74_19685, PVK74_29550; long-chain-acyl-CoA dehydrogenase: PVK74_28875.
Step 14: trans-Dec-2-enoyl-CoA <=> (S)-Hydroxydecanoyl-CoA. (S)-Hydroxydecanoyl-CoA <=> trans-Dec-2-enoyl-CoA + H2O (R04744, EC 4.2.1.17). Catalysed by enoyl-CoA hydratase: PVK74_27470.
Step 15: (S)-Hydroxydecanoyl-CoA <=> 3-Oxodecanoyl-CoA. Reaction R04743. No gene is listed for this step.
Step 16: 3-Oxodecanoyl-CoA <=> Octanoyl-CoA + Acetyl-CoA. Octanoyl-CoA + Acetyl-CoA <=> CoA + 3-Oxodecanoyl-CoA (R03778, EC 2.3.1.16). Catalysed by acetyl-CoA acyltransferase: PVK74_03195, PVK74_20375, PVK74_29330.
Step 17: Octanoyl-CoA => trans-Oct-2-enoyl-CoA. Octanoyl-CoA + FAD <=> trans-Oct-2-enoyl-CoA + FADH2 (R03777, EC 1.3.3.6, 1.3.8.7, 1.3.8.8). Catalysed by acyl-CoA oxidase: PVK74_09390; acyl-CoA dehydrogenase: PVK74_02175, PVK74_03280, PVK74_08620, PVK74_19685, PVK74_29550; long-chain-acyl-CoA dehydrogenase: PVK74_28875.
Step 18: trans-Oct-2-enoyl-CoA <=> (S)-3-Hydroxyoctanoyl-CoA. (S)-3-Hydroxyoctanoyl-CoA <=> trans-Oct-2-enoyl-CoA + H2O (R04746, EC 4.2.1.17). Catalysed by enoyl-CoA hydratase: PVK74_27470.
Step 19: (S)-3-Hydroxyoctanoyl-CoA <=> 3-Oxooctanoyl-CoA. Reaction R04745. No gene is listed for this step.
Step 20: 3-Oxooctanoyl-CoA <=> Hexanoyl-CoA + Acetyl-CoA. Hexanoyl-CoA + Acetyl-CoA <=> CoA + 3-Oxooctanoyl-CoA (R04747, EC 2.3.1.16). Catalysed by acetyl-CoA acyltransferase: PVK74_03195, PVK74_20375, PVK74_29330.
Step 21: Hexanoyl-CoA => trans-Hex-2-enoyl-CoA. Hexanoyl-CoA + FAD <=> trans-Hex-2-enoyl-CoA + FADH2 (R04751, EC 1.3.3.6, 1.3.8.7, 1.3.8.8). Catalysed by acyl-CoA oxidase: PVK74_09390; acyl-CoA dehydrogenase: PVK74_02175, PVK74_03280, PVK74_08620, PVK74_19685, PVK74_29550; long-chain-acyl-CoA dehydrogenase: PVK74_28875.
Step 22: trans-Hex-2-enoyl-CoA <=> (S)-Hydroxyhexanoyl-CoA. (S)-Hydroxyhexanoyl-CoA <=> trans-Hex-2-enoyl-CoA + H2O (R04749, EC 4.2.1.17). Catalysed by enoyl-CoA hydratase: PVK74_27470.
Step 23: (S)-Hydroxyhexanoyl-CoA <=> 3-Oxohexanoyl-CoA. Reaction R04748. No gene is listed for this step.
Step 24: 3-Oxohexanoyl-CoA <=> Butanoyl-CoA + Acetyl-CoA. Acetyl-CoA + Butanoyl-CoA <=> CoA + 3-Oxohexanoyl-CoA (R01177, EC 2.3.1.16, 2.3.1.9). Catalysed by acetyl-CoA C-acetyltransferase: PVK74_03195, PVK74_03205, PVK74_15765, PVK74_22050, PVK74_25835; acetyl-CoA acyltransferase: PVK74_03195, PVK74_20375, PVK74_29330.
Step 25: Butanoyl-CoA <=> Crotonoyl-CoA. Butanoyl-CoA + FAD <=> FADH2 + Crotonoyl-CoA (R01175, EC 1.3.3.6, 1.3.8.7). Catalysed by acyl-CoA oxidase: PVK74_09390; acyl-CoA dehydrogenase: PVK74_02175, PVK74_03280, PVK74_08620, PVK74_19685, PVK74_29550.
Step 26: Crotonoyl-CoA <=> (S)-3-Hydroxybutanoyl-CoA. (S)-3-Hydroxybutanoyl-CoA <=> Crotonoyl-CoA + H2O (R03026, EC 4.2.1.17). Catalysed by enoyl-CoA hydratase: PVK74_27470.
Step 27: (S)-3-Hydroxybutanoyl-CoA <=> Acetoacetyl-CoA. Reaction R01975. No gene is listed for this step.
Step 28: Acetoacetyl-CoA <=> Acetyl-CoA. 2 Acetyl-CoA <=> CoA + Acetoacetyl-CoA (R00238, EC 2.3.1.16, 2.3.1.9). Catalysed by acetyl-CoA C-acetyltransferase: PVK74_03195, PVK74_03205, PVK74_15765, PVK74_22050, PVK74_25835; acetyl-CoA acyltransferase: PVK74_03195, PVK74_20375, PVK74_29330.

Fatty acid biosynthesis, initiation (module M00082, partly present):
Step 1: Acetyl-CoA => Malonyl-CoA. ATP + Acetyl-CoA + HCO3- <=> ADP + Orthophosphate + Malonyl-CoA (R00742, EC 6.4.1.2). Catalysed by acetyl-CoA carboxylase, biotin carboxylase subunit: PVK74_07715, PVK74_21385; acetyl-CoA carboxylase biotin carboxyl carrier protein: accB (PVK74_07720), PVK74_16490; acetyl-CoA/propionyl-CoA/long-chain acyl-CoA carboxylase, biotin carboxylase, biotin carboxyl carrier protein: PVK74_25410.
Step 2: Malonyl-CoA => Malonyl-[acyl-carrier protein]. Malonyl-CoA + Acyl-carrier protein <=> CoA + Malonyl-[acyl-carrier protein] (R01626, EC 2.3.1.39). Catalysed by [acyl-carrier-protein] S-malonyltransferase: PVK74_13735.
Step 3: From the substrate of step 1: Acetyl-CoA => Acetyl-[acyl-carrier protein]. Reaction R01624. No gene is listed for this step.
Step 4: Acetyl-[acyl-carrier protein] + Malonyl-[acyl-carrier protein] => Acetoacetyl-[acp]. Acetyl-[acyl-carrier protein] + Malonyl-[acyl-carrier protein] <=> Acetoacetyl-[acp] + CO2 + Acyl-carrier protein (R04355, EC 2.3.1.179). Catalysed by 3-oxoacyl-[acyl-carrier-protein] synthase II: PVK74_07660, PVK74_07675, PVK74_09045, fabF (PVK74_13750).
* Alternative to steps 3-4: Acetyl-CoA + Malonyl-[acyl-carrier protein] => Acetoacetyl-[acp]. Acetyl-CoA + Malonyl-[acyl-carrier protein] <=> Acetoacetyl-[acp] + CoA + CO2 (R10707, EC 2.3.1.180). Catalysed by 3-oxoacyl-[acyl-carrier-protein] synthase III: PVK74_03475, PVK74_08965, PVK74_13740.

Further reactions:
* Acetoacetyl-[acp] => (3R)-3-Hydroxybutanoyl-[acyl-carrier protein]. (3R)-3-Hydroxybutanoyl-[acyl-carrier protein] + NADP+ <=> Acetoacetyl-[acp] + NADPH + H+ (R04533, EC 1.1.1.100). Catalysed by 3-oxoacyl-[acyl-carrier protein] reductase: PVK74_00135, PVK74_03865, PVK74_09180, PVK74_11585, PVK74_13905, PVK74_14500, PVK74_15670, fabG (PVK74_16145), PVK74_22045, PVK74_24620.
* Butyryl-[acp] + Malonyl-[acyl-carrier protein] => 3-Oxohexanoyl-[acp]. Butyryl-[acp] + Malonyl-[acyl-carrier protein] <=> 3-Oxohexanoyl-[acp] + CO2 + Acyl-carrier protein (R04952, EC 2.3.1.179). Catalysed by 3-oxoacyl-[acyl-carrier-protein] synthase II: PVK74_07660, PVK74_07675, PVK74_09045, fabF.
* 3-Oxohexanoyl-[acp] => (3R)-3-Hydroxyhexanoyl-[acyl-carrier protein]. (3R)-3-Hydroxyhexanoyl-[acyl-carrier protein] + NADP+ <=> 3-Oxohexanoyl-[acp] + NADPH + H+ (R04953, EC 1.1.1.100). Catalysed by 3-oxoacyl-[acyl-carrier protein] reductase: PVK74_00135, PVK74_03865, PVK74_09180, PVK74_11585, PVK74_13905, PVK74_14500, PVK74_15670, fabG, PVK74_22045, PVK74_24620.
* Hexanoyl-[acp] + Malonyl-[acyl-carrier protein] => 3-Oxooctanoyl-[acp]. Hexanoyl-[acp] + Malonyl-[acyl-carrier protein] <=> 3-Oxooctanoyl-[acp] + CO2 + Acyl-carrier protein (R04957, EC 2.3.1.179). Catalysed by 3-oxoacyl-[acyl-carrier-protein] synthase II: PVK74_07660, PVK74_07675, PVK74_09045, fabF.
* 3-Oxooctanoyl-[acp] => (3R)-3-Hydroxyoctanoyl-[acyl-carrier protein]. (3R)-3-Hydroxyoctanoyl-[acyl-carrier protein] + NADP+ <=> 3-Oxooctanoyl-[acp] + NADPH + H+ (R04536, EC 1.1.1.100). Catalysed by 3-oxoacyl-[acyl-carrier protein] reductase: PVK74_00135, PVK74_03865, PVK74_09180, PVK74_11585, PVK74_13905, PVK74_14500, PVK74_15670, fabG, PVK74_22045, PVK74_24620.
* Octanoyl-[acp] + Malonyl-[acyl-carrier protein] => 3-Oxodecanoyl-[acp]. Octanoyl-[acp] + Malonyl-[acyl-carrier protein] <=> 3-Oxodecanoyl-[acp] + CO2 + Acyl-carrier protein (R04960, EC 2.3.1.179). Catalysed by 3-oxoacyl-[acyl-carrier-protein] synthase II: PVK74_07660, PVK74_07675, PVK74_09045, fabF.
* 3-Oxodecanoyl-[acp] => (3R)-3-Hydroxydecanoyl-[acyl-carrier protein]. (3R)-3-Hydroxydecanoyl-[acyl-carrier protein] + NADP+ <=> 3-Oxodecanoyl-[acp] + NADPH (R04534, EC 1.1.1.100). Catalysed by 3-oxoacyl-[acyl-carrier protein] reductase: PVK74_00135, PVK74_03865, PVK74_09180, PVK74_11585, PVK74_13905, PVK74_14500, PVK74_15670, fabG, PVK74_22045, PVK74_24620.
* Decanoyl-[acp] + Malonyl-[acyl-carrier protein] => 3-Oxododecanoyl-[acp]. Decanoyl-[acp] + Malonyl-[acyl-carrier protein] <=> 3-Oxododecanoyl-[acp] + CO2 + Acyl-carrier protein (R04963, EC 2.3.1.179). Catalysed by 3-oxoacyl-[acyl-carrier-protein] synthase II: PVK74_07660, PVK74_07675, PVK74_09045, fabF.
* 3-Oxododecanoyl-[acp] => (3R)-3-Hydroxydodecanoyl-[acyl-carrier protein]. (3R)-3-Hydroxydodecanoyl-[acyl-carrier protein] + NADP+ <=> 3-Oxododecanoyl-[acp] + NADPH + H+ (R04964, EC 1.1.1.100). Catalysed by 3-oxoacyl-[acyl-carrier protein] reductase: PVK74_00135, PVK74_03865, PVK74_09180, PVK74_11585, PVK74_13905, PVK74_14500, PVK74_15670, fabG, PVK74_22045, PVK74_24620.
* Dodecanoyl-[acyl-carrier protein] + Malonyl-[acyl-carrier protein] => 3-Oxotetradecanoyl-[acp]. Dodecanoyl-[acyl-carrier protein] + Malonyl-[acyl-carrier protein] <=> 3-Oxotetradecanoyl-[acp] + CO2 + Acyl-carrier protein (R04726, EC 2.3.1.179). Catalysed by 3-oxoacyl-[acyl-carrier-protein] synthase II: PVK74_07660, PVK74_07675, PVK74_09045, fabF.
* 3-Oxotetradecanoyl-[acp] => (3R)-3-Hydroxytetradecanoyl-[acyl-carrier protein]. (3R)-3-Hydroxytetradecanoyl-[acyl-carrier protein] + NADP+ <=> 3-Oxotetradecanoyl-[acp] + NADPH + H+ (R04566, EC 1.1.1.100). Catalysed by 3-oxoacyl-[acyl-carrier protein] reductase: PVK74_00135, PVK74_03865, PVK74_09180, PVK74_11585, PVK74_13905, PVK74_14500, PVK74_15670, fabG, PVK74_22045, PVK74_24620.
* Tetradecanoyl-[acp] + Malonyl-[acyl-carrier protein] => 3-Oxohexadecanoyl-[acp]. Tetradecanoyl-[acp] + Malonyl-[acyl-carrier protein] <=> 3-Oxohexadecanoyl-[acp] + CO2 + Acyl-carrier protein (R04968, EC 2.3.1.179). Catalysed by 3-oxoacyl-[acyl-carrier-protein] synthase II: PVK74_07660, PVK74_07675, PVK74_09045, fabF.
* 3-Oxohexadecanoyl-[acp] => (3R)-3-Hydroxypalmitoyl-[acyl-carrier protein]. (3R)-3-Hydroxypalmitoyl-[acyl-carrier protein] + NADP+ <=> 3-Oxohexadecanoyl-[acp] + NADPH + H+ (R04543, EC 1.1.1.100). Catalysed by 3-oxoacyl-[acyl-carrier protein] reductase: PVK74_00135, PVK74_03865, PVK74_09180, PVK74_11585, PVK74_13905, PVK74_14500, PVK74_15670, fabG, PVK74_22045, PVK74_24620.
* (6Z,9Z,12Z,15Z,18Z,21Z)-Tetracosahexaenoyl-CoA => (2E,6Z,9Z,12Z,15Z,18Z,21Z)-Tetracosaheptaenoyl-CoA. (6Z,9Z,12Z,15Z,18Z,21Z)-Tetracosahexaenoyl-CoA + Oxygen <=> (2E,6Z,9Z,12Z,15Z,18Z,21Z)-Tetracosaheptaenoyl-CoA + Hydrogen peroxide (R07934, EC 1.3.3.6). Catalysed by acyl-CoA oxidase: PVK74_09390.
* (6Z,9Z,12Z,15Z,18Z)-Tetracosapentaenoyl-CoA => (2E,6Z,9Z,12Z,15Z,18Z)-Tetracosahexaenoyl-CoA. (6Z,9Z,12Z,15Z,18Z)-Tetracosapentaenoyl-CoA + Oxygen <=> (2E,6Z,9Z,12Z,15Z,18Z)-Tetracosahexaenoyl-CoA + Hydrogen peroxide (R07950, EC 1.3.3.6). Catalysed by acyl-CoA oxidase: PVK74_09390.
* Hexadecanoic acid => Palmitoyl-CoA. ATP + Hexadecanoic acid + CoA <=> AMP + Palmitoyl-CoA + Diphosphate (R01280, EC 6.2.1.3). Catalysed by long-chain-fatty-acid---CoA ligase: PVK74_04055, PVK74_12305, PVK74_12875, PVK74_18385.
* Hexadecanoyl-[acp] => 3-Oxostearoyl-[acp]. Hexadecanoyl-[acp] + Malonyl-[acyl-carrier protein] <=> 3-Oxostearoyl-[acp] + Acyl-carrier protein + CO2 (R07762, EC 2.3.1.179). Catalysed by 3-oxoacyl-[acyl-carrier-protein] synthase II: PVK74_07660, PVK74_07675, PVK74_09045, fabF.
* 3-Oxostearoyl-[acp] => (3R)-3-Hydroxyoctadecanoyl-[acyl-carrier protein]. 3-Oxostearoyl-[acp] + NADPH + H+ <=> (3R)-3-Hydroxyoctadecanoyl-[acyl-carrier protein] + NADP+ (R07763, EC 1.1.1.100). Catalysed by 3-oxoacyl-[acyl-carrier protein] reductase: PVK74_00135, PVK74_03865, PVK74_09180, PVK74_11585, PVK74_13905, PVK74_14500, PVK74_15670, fabG, PVK74_22045, PVK74_24620.
* Links Octadecanoyl-[acyl-carrier protein] and Oleoyl-[acyl-carrier protein]. Octadecanoyl-[acyl-carrier protein] + 2 Reduced ferredoxin + Oxygen + 2 H+ <=> Oleoyl-[acyl-carrier protein] + 2 Oxidized ferredoxin + 2 H2O (R03370, EC 1.14.19.2). Catalysed by acyl-[acyl-carrier protein] desaturase: PVK74_02280.
* Links Stearoyl-CoA and Oleoyl-CoA. Stearoyl-CoA + NADPH + H+ + Oxygen <=> Oleoyl-CoA + NADP+ + 2 H2O (R12048, EC 1.14.19.-). Catalysed by NADPH-dependent stearoyl-CoA 9-desaturase: PVK74_03745; stearoyl-CoA 9-desaturase NADPH oxidoreductase: PVK74_03740.

Modules complete in this genome:
* beta-Oxidation, acyl-CoA synthesis (M00086)
